Redox Metabolism in an organism or community that the file does not name
Subsystem of 978_or_mb1_mdr_rdr_dp_mb2_lib_bz_fix (JorgeAEP/JorgeEspejel_MasterThesis), a genome-scale metabolic model of an organism or community that the file does not name. It holds 11 reactions and 16 genes.
The model file names no subsystems; reactions are grouped by the subsystem or pathway that their identifiers have in BiGG, VMH, KEGG or MetaCyc, so a group may be only a fragment of its pathway.

- Formaldehyde + H2O + NAD+ => Formate + 2 H+ + NADH in the cytosol. Aldehyde dehydrogenase  formaldehyde  NAD (EC 1.2.1.46), encoded by JMOCGI_00377 or JMOCGI_01615 or JMOCGI_02792 or JMOCGI_02987 or JMOCGI_04107.
- ATP + CoA + Formate <=> AMP + Formyl-CoA(4-) + Diphosphate in the cytosol. FORMCOAL, no gene assigned.
- Formyl-CoA(4-) + H2O => CoA + Formate + H+ in the cytosol. Formyl coa hydrolase (EC 3.1.2.10), encoded by JMOCGI_04800.
- Mycothiol (reduced) + Bimane => 2 H+ + Bimane conjugated mycothiol (mtb) in the cytosol. BMNMSHS, no gene assigned.
- ATP + L-Cysteine + 1D-myo-inositol 2-deoxy-D-glucopyranoside => AMP + Cys-1D-myo-inositol 2-deoxy-D-glucopyranoside + 2 H+ + Diphosphate in the cytosol. Cys-1D-myo-inositol 2-deoxy-D-glucopyranoside synthase, encoded by JMOCGI_00178.
- 2 H+ [cytosol] + Menaquinol 8 [cytosol] + 0.5 O2 [cytosol] => H2O [cytosol] + 2 H+ [extracellular space] + Menaquinone 8 [cytosol]. CYTBD2, encoded by JMOCGI_01390 and JMOCGI_01391 and JMOCGI_01392.
- Iron(II) mycobactin T <=> Fe2+ + Mycobactin T in the cytosol. FETRANS, no gene assigned.
- Ethanolamine + Reduced FMN + O2 => Acetaldehyde + FMN + Nitrite + 6 H+ in the cytosol. Nitronate Monooxygenase, encoded by JMOCGI_00323 or JMOCGI_00367.
- 6 Reduced ferredoxin + 8 H+ + Sulfite => 6 Oxidized ferredoxin + 3 H2O + Hydrogen sulfide in the cytosol. MNXR84814, encoded by JMOCGI_00525.
- Carboxymycobactin T (R=8 carbon, final carbon is carboxyl group) [cytosol] + Iron (Fe3+) [extracellular space] => Iron(III) chelated carboxymycobactin T (R=8 carbon, final carbon is carboxyl group) [cytosol]. CMCBTFL, encoded by JMOCGI_01322 and JMOCGI_01523 and JMOCGI_03850.
- Iron(III) chelated carboxymycobactin T (R=8 carbon, final carbon is carboxyl group) => Iron (Fe3+) + Carboxymycobactin T (R=8 carbon, final carbon is carboxyl group) in the cytosol. CMCBTFU, encoded by JMOCGI_01322 and JMOCGI_01523 and JMOCGI_03850.